Transport in Streptomyces sp. CNQ-509
Subsystem of KBase model GCF_001011035.1, a genome-scale metabolic model of Streptomyces sp. CNQ-509. It holds 61 reactions and 78 genes.
The model file names no subsystems; reactions are grouped by the subsystem or pathway that their identifiers have in BiGG, VMH, KEGG or MetaCyc, so a group may be only a fragment of its pathway.

- H2O [cytosol] + ATP [cytosol] + L-methionine R-oxide [extracellular space] → ADP [cytosol] + Phosphate [cytosol] + H+ [cytosol] + L-methionine R-oxide [cytosol]. L-methionine R-oxide transport via ABC system, encoded by AA958_RS03510.
- H2O [cytosol] + ATP [cytosol] + Pb [cytosol] → ADP [cytosol] + Phosphate [cytosol] + H+ [cytosol] + Pb [extracellular space]. Lead (Pb+2) ABC transporter, encoded by AA958_RS04715 and AA958_RS11960 and AA958_RS19145 and AA958_RS14935 and AA958_RS17420 and AA958_RS30140.
- H2O [cytosol] + ATP [cytosol] + L-alanylglycine [extracellular space] → ADP [cytosol] + Phosphate [cytosol] + H+ [cytosol] + L-alanylglycine [cytosol]. oligopeptide-transporting ATPase (EC 3.6.3.23, 3.A.1.5.-), encoded by (AA958_RS23215 and AA958_RS33925 and AA958_RS25430 and AA958_RS17340 and AA958_RS23160) or AA958_RS23195 or (AA958_RS33920 and AA958_RS17030 and AA958_RS23210 and AA958_RS17335 and AA958_RS23155) or AA958_RS17315 or (AA958_RS25415 and AA958_RS23200 and AA958_RS04045 and AA958_RS17050).
- H2O [cytosol] + ATP [cytosol] + ala-L-Thr-L [extracellular space] → ADP [cytosol] + Phosphate [cytosol] + H+ [cytosol] + ala-L-Thr-L [cytosol]. Dipeptide transport via ABC system (ala-thr) (EC 3.A.1.5.-), encoded by (AA958_RS23215 and AA958_RS33925 and AA958_RS25430 and AA958_RS17340 and AA958_RS23160) or AA958_RS23195 or (AA958_RS33920 and AA958_RS17030 and AA958_RS23210 and AA958_RS17335 and AA958_RS23155) or AA958_RS17315 or (AA958_RS25415 and AA958_RS23200 and AA958_RS04045 and AA958_RS17050).
- PPi [cytosol] + H+ [cytosol] → PPi [extracellular space] + H+ [extracellular space]. phosphate ABC transporter permease protein, encoded by AA958_RS18050 and AA958_RS05275.
- H2O [cytosol] + ATP [cytosol] + ala-L-glu-L [extracellular space] → ADP [cytosol] + Phosphate [cytosol] + H+ [cytosol] + ala-L-glu-L [cytosol]. Dipeptide transport via ABC system (ala-glu) (EC 3.A.1.5.-), encoded by (AA958_RS23215 and AA958_RS33925 and AA958_RS25430 and AA958_RS17340 and AA958_RS23160) or AA958_RS23195 or (AA958_RS33920 and AA958_RS17030 and AA958_RS23210 and AA958_RS17335 and AA958_RS23155) or AA958_RS17315 or (AA958_RS25415 and AA958_RS23200 and AA958_RS04045 and AA958_RS17050).
- Phosphoenolpyruvate [cytosol] + Salicin [extracellular space] ⇌ Pyruvate [cytosol] + Salicin-6P [cytosol]. salicin transport via PEP:Pyr PTS, encoded by AA958_RS01590.
- H+ [extracellular space] + L-Leucine [extracellular space] ⇌ H+ [cytosol] + L-Leucine [cytosol]. Branched chain amino acid:H+ symporter (Leucine), encoded by AA958_RS18665.
- H2O [cytosol] + ATP [cytosol] + Cys-Gly [extracellular space] → ADP [cytosol] + Phosphate [cytosol] + H+ [cytosol] + Cys-Gly [cytosol]. oligopeptide-transporting ATPase (EC 3.6.3.23, 3.A.1.5.-), encoded by (AA958_RS23215 and AA958_RS33925 and AA958_RS25430 and AA958_RS17340 and AA958_RS23160) or AA958_RS23195 or (AA958_RS33920 and AA958_RS17030 and AA958_RS23210 and AA958_RS17335 and AA958_RS23155) or AA958_RS17315 or (AA958_RS25415 and AA958_RS23200 and AA958_RS04045 and AA958_RS17050).
- NH3 [extracellular space] ⇌ NH3 [cytosol]. Ammonia transport via diffusion, encoded by AA958_RS25890.
- H2O [cytosol] + ATP [cytosol] + hexanesulfonate [extracellular space] → ADP [cytosol] + Phosphate [cytosol] + H+ [cytosol] + hexanesulfonate [cytosol]. hexanesulfonate transport via ABC system, encoded by AA958_RS14250 and AA958_RS14245.
- H2O [cytosol] + ATP [cytosol] + Gly-Met [extracellular space] → ADP [cytosol] + Phosphate [cytosol] + H+ [cytosol] + Gly-Met [cytosol]. oligopeptide-transporting ATPase (EC 3.6.3.23, 3.A.1.5.-), encoded by (AA958_RS23215 and AA958_RS33925 and AA958_RS25430 and AA958_RS17340 and AA958_RS23160) or AA958_RS23195 or (AA958_RS33920 and AA958_RS17030 and AA958_RS23210 and AA958_RS17335 and AA958_RS23155) or AA958_RS17315 or (AA958_RS25415 and AA958_RS23200 and AA958_RS04045 and AA958_RS17050).
- 0.5 O2 [cytosol] + 2.5 H+ [cytosol] + Ubiquinol-8 [cytosol] → H2O [cytosol] + 2.5 H+ [extracellular space] + Ubiquinone-8 [cytosol]. cytochrome oxidase bo3 (ubiquinol-8: 2.5 protons), encoded by (AA958_RS15950 and AA958_RS15945) or (AA958_RS22015 and AA958_RS06230) or (AA958_RS33585 and AA958_RS06820 and AA958_RS06825) or (AA958_RS15955 and AA958_RS10285).
- H2O [cytosol] + ATP [cytosol] + ala-L-asp-L [extracellular space] → ADP [cytosol] + Phosphate [cytosol] + H+ [cytosol] + ala-L-asp-L [cytosol]. oligopeptide-transporting ATPase (EC 3.6.3.23, 3.A.1.5.-), encoded by (AA958_RS23215 and AA958_RS33925 and AA958_RS25430 and AA958_RS17340 and AA958_RS23160) or AA958_RS23195 or (AA958_RS33920 and AA958_RS17030 and AA958_RS23210 and AA958_RS17335 and AA958_RS23155) or AA958_RS17315 or (AA958_RS04045 and AA958_RS25415 and AA958_RS23200 and AA958_RS17050).
- H+ [extracellular space] + L-Isoleucine [extracellular space] ⇌ H+ [cytosol] + L-Isoleucine [cytosol]. Branched chain amino acid:H+ symporter (Isoleucine), encoded by AA958_RS18665.
- H2O [cytosol] + ATP [cytosol] + Gly-Phe [extracellular space] → ADP [cytosol] + Phosphate [cytosol] + H+ [cytosol] + Gly-Phe [cytosol]. Gly-Phe ABC transporters (EC 3.A.1.5.-), encoded by (AA958_RS23215 and AA958_RS33925 and AA958_RS25430 and AA958_RS17340 and AA958_RS23160) or AA958_RS23195 or (AA958_RS33920 and AA958_RS17030 and AA958_RS23210 and AA958_RS17335 and AA958_RS23155) or AA958_RS17315 or (AA958_RS25415 and AA958_RS23200 and AA958_RS04045 and AA958_RS17050).
- H2O [cytosol] + ATP [cytosol] + Ferrichrome [extracellular space] → ADP [cytosol] + Phosphate [cytosol] + H+ [cytosol] + Ferrichrome [cytosol]. ferrichrome transport via ABC system, encoded by AA958_RS14990 and AA958_RS14985 and AA958_RS14980.
- H2O [cytosol] + ATP [cytosol] + Gly-Cys [extracellular space] → ADP [cytosol] + Phosphate [cytosol] + H+ [cytosol] + Gly-Cys [cytosol]. Gly-Cys ABC transporters (EC 3.A.1.5.-), encoded by (AA958_RS23215 and AA958_RS33925 and AA958_RS25430 and AA958_RS17340 and AA958_RS23160) or AA958_RS23195 or (AA958_RS33920 and AA958_RS17030 and AA958_RS23210 and AA958_RS17335 and AA958_RS23155) or AA958_RS17315 or (AA958_RS25415 and AA958_RS23200 and AA958_RS04045 and AA958_RS17050).
- H2O [cytosol] + ATP [cytosol] + Gly-Gln [extracellular space] → ADP [cytosol] + Phosphate [cytosol] + H+ [cytosol] + Gly-Gln [cytosol]. oligopeptide-transporting ATPase (EC 3.6.3.23, 3.A.1.5.-), encoded by (AA958_RS23215 and AA958_RS33925 and AA958_RS25430 and AA958_RS17340 and AA958_RS23160) or AA958_RS23195 or (AA958_RS33920 and AA958_RS17030 and AA958_RS23210 and AA958_RS17335 and AA958_RS23155) or AA958_RS17315 or (AA958_RS04045 and AA958_RS25415 and AA958_RS23200 and AA958_RS17050).
- H+ [extracellular space] + Allantoin [extracellular space] ⇌ H+ [cytosol] + Allantoin [cytosol]. allantoin transport in via proton symport, encoded by AA958_RS28570 and AA958_RS01055.
- H+ [extracellular space] + Cytosine [extracellular space] ⇌ H+ [cytosol] + Cytosine [cytosol]. cytosine transport in via proton symport, encoded by AA958_RS28570 and AA958_RS01055.
- H+ [extracellular space] + Thiamin [extracellular space] ⇌ H+ [cytosol] + Thiamin [cytosol]. Thiamine transporter, encoded by AA958_RS28570 and AA958_RS01055.
- H2O [cytosol] + ATP [cytosol] + Thyminose [extracellular space] → ADP [cytosol] + Phosphate [cytosol] + H+ [cytosol] + Thyminose [cytosol]. monosaccharide-transporting ATPase (EC 3.6.3.17), encoded by AA958_RS27360 and AA958_RS27370 and AA958_RS02605 and AA958_RS19895 and AA958_RS19890 and AA958_RS14000 and AA958_RS28845 and AA958_RS13995 and AA958_RS02600 and AA958_RS13990 and AA958_RS02590 and AA958_RS04105.
- Phosphate [cytosol] + H+ [cytosol] → Phosphate [extracellular space] + H+ [extracellular space]. Inorganic phosphate transporter (EC 2.A.20.-.-), encoded by AA958_RS18050 and AA958_RS05275.
- Zn2+ [cytosol] + H+ [extracellular space] + K+ [extracellular space] ⇌ Zn2+ [extracellular space] + H+ [cytosol] + K+ [cytosol]. ZN2t4, encoded by AA958_RS32145.
- H2O [cytosol] + ATP [cytosol] + Gly-Tyr [extracellular space] → ADP [cytosol] + Phosphate [cytosol] + H+ [cytosol] + Gly-Tyr [cytosol]. Gly-Try ABC transporters (EC 3.A.1.5.-), encoded by (AA958_RS23215 and AA958_RS33925 and AA958_RS25430 and AA958_RS17340 and AA958_RS23160) or AA958_RS23195 or (AA958_RS33920 and AA958_RS17030 and AA958_RS23210 and AA958_RS17335 and AA958_RS23155) or AA958_RS17315 or (AA958_RS04045 and AA958_RS25415 and AA958_RS23200 and AA958_RS17050).
- H+ [cytosol] + Na+ [extracellular space] ⇌ H+ [extracellular space] + Na+ [cytosol]. Proton sodium antiport, encoded by AA958_RS31385 and AA958_RS14400 and AA958_RS14755.
- Co2+ [cytosol] ⇌ Co2+ [extracellular space]. cobalt transport in/out via permease (no H+), encoded by AA958_RS04145 and AA958_RS23325 and AA958_RS27520.
- H2O [cytosol] + ATP [cytosol] + L-Methionine S-oxide [extracellular space] → ADP [cytosol] + Phosphate [cytosol] + H+ [cytosol] + L-Methionine S-oxide [cytosol]. L-methionine S-oxide transport via ABC system, encoded by AA958_RS03510.
- H2O [cytosol] + ATP [cytosol] + Ala-Leu [extracellular space] → ADP [cytosol] + Phosphate [cytosol] + H+ [cytosol] + Ala-Leu [cytosol]. oligopeptide-transporting ATPase (EC 3.6.3.23, 3.A.1.5.-), encoded by (AA958_RS23215 and AA958_RS33925 and AA958_RS25430 and AA958_RS17340 and AA958_RS23160) or AA958_RS23195 or (AA958_RS33920 and AA958_RS17030 and AA958_RS23210 and AA958_RS17335 and AA958_RS23155) or AA958_RS17315 or (AA958_RS04045 and AA958_RS25415 and AA958_RS23200 and AA958_RS17050).
- H2O [cytosol] + ATP [cytosol] + Nitrate [extracellular space] → ADP [cytosol] + Phosphate [cytosol] + H+ [cytosol] + Nitrate [cytosol]. nitrate-transporting ATPase (EC 3.6.3.26, 7.3.2.e), encoded by AA958_RS27545.
- H+ [extracellular space] + Nitrate [extracellular space] ⇌ H+ [cytosol] + Nitrate [cytosol]. nitrate transport in via proton symport, encoded by AA958_RS10985.
- H+ [extracellular space] + K+ [extracellular space] + Cd2+ [cytosol] ⇌ H+ [cytosol] + K+ [cytosol] + Cd2+ [extracellular space]. cadminum transport out via antiport, encoded by AA958_RS32145.
- H2O [cytosol] + ATP [cytosol] + L-Cysteate [extracellular space] → ADP [cytosol] + Phosphate [cytosol] + H+ [cytosol] + L-Cysteate [cytosol]. cysteate transport via ABC system, encoded by AA958_RS14250 and AA958_RS14245.
- H2O [cytosol] + ATP [cytosol] + gly-asp-L [extracellular space] → ADP [cytosol] + Phosphate [cytosol] + H+ [cytosol] + gly-asp-L [cytosol]. oligopeptide-transporting ATPase (EC 3.6.3.23), encoded by (AA958_RS23215 and AA958_RS33925 and AA958_RS25430 and AA958_RS17340 and AA958_RS23160) or AA958_RS23195 or (AA958_RS33920 and AA958_RS17030 and AA958_RS23210 and AA958_RS17335 and AA958_RS23155) or AA958_RS17315 or (AA958_RS25415 and AA958_RS23200 and AA958_RS04045 and AA958_RS17050).
- H2O [cytosol] + ATP [cytosol] + MOPS [extracellular space] → ADP [cytosol] + Phosphate [cytosol] + H+ [cytosol] + MOPS [cytosol]. MOPS transport via ABC system, encoded by AA958_RS14250 and AA958_RS14245.
- H+ [extracellular space] + HYXN [extracellular space] ⇌ H+ [cytosol] + HYXN [cytosol]. Hypoxanthine ion-coupled transport, encoded by AA958_RS28280 and AA958_RS13220 and AA958_RS05450.
- H2O [cytosol] + ATP [cytosol] + gly-pro-L [extracellular space] → ADP [cytosol] + Phosphate [cytosol] + H+ [cytosol] + gly-pro-L [cytosol]. Dipeptide transport via ABC system (gly-pro-L) (EC 3.A.1.5.-), encoded by (AA958_RS23215 and AA958_RS33925 and AA958_RS25430 and AA958_RS17340 and AA958_RS23160) or AA958_RS23195 or (AA958_RS33920 and AA958_RS17030 and AA958_RS23210 and AA958_RS17335 and AA958_RS23155) or AA958_RS17315 or (AA958_RS25415 and AA958_RS23200 and AA958_RS04045 and AA958_RS17050).
- Sulfate [extracellular space] + H+ [extracellular space] ⇌ Sulfate [cytosol] + H+ [cytosol]. sulfate transport in via proton symport (EC 2.A.53.-.-), encoded by AA958_RS08600.
- 0.5 O2 [cytosol] + 6 H+ [cytosol] + 2 Cytochrome c2+ [cytosol] ⇌ H2O [cytosol] + 4 H+ [extracellular space] + 2 Cytochrome c3+ [cytosol]. cytochrome-c oxidase (H+/e- = 2) (EC 1.9.3.1), encoded by AA958_RS06855 and AA958_RS04840 and AA958_RS06860 and AA958_RS15215 and AA958_RS06835.
- H2O [cytosol] + ATP [cytosol] + D-Ribose [cytosol] → ADP [cytosol] + Phosphate [cytosol] + H+ [cytosol] + D-Ribose [extracellular space]. D-ribose transport out via ABC system (EC 3.A.1.2.-), encoded by AA958_RS27360 and AA958_RS27370 and AA958_RS02605 and AA958_RS19895 and AA958_RS19890 and AA958_RS14000 and AA958_RS28845 and AA958_RS13995 and AA958_RS02600 and AA958_RS13990 and AA958_RS02590 and AA958_RS04105.
- H2O [cytosol] + ATP [cytosol] + Gly-Leu [extracellular space] → ADP [cytosol] + Phosphate [cytosol] + H+ [cytosol] + Gly-Leu [cytosol]. Gly-Leu ABC transporters (EC 3.A.1.5.-), encoded by (AA958_RS23215 and AA958_RS33925 and AA958_RS25430 and AA958_RS17340 and AA958_RS23160) or AA958_RS23195 or (AA958_RS33920 and AA958_RS17030 and AA958_RS23210 and AA958_RS17335 and AA958_RS23155) or AA958_RS17315 or (AA958_RS25415 and AA958_RS23200 and AA958_RS04045 and AA958_RS17050).
- H2O [cytosol] + ATP [cytosol] + BIOT [extracellular space] → ADP [cytosol] + Phosphate [cytosol] + H+ [cytosol] + BIOT [cytosol]. Biotin ABC transporter, encoded by AA958_RS09715.
- O2 [extracellular space] ⇌ O2 [cytosol]. O2 transport via diffusion, no gene assigned.
- H+ [extracellular space] + Choline [extracellular space] ⇌ H+ [cytosol] + Choline [cytosol]. choline transport via proton symport, encoded by AA958_RS10120.
- H2O [cytosol] + ATP [cytosol] + gly-glu-L [extracellular space] → ADP [cytosol] + Phosphate [cytosol] + H+ [cytosol] + gly-glu-L [cytosol]. Dipeptide transport via ABC system (gly-glu), encoded by (AA958_RS23215 and AA958_RS33925 and AA958_RS25430 and AA958_RS17340 and AA958_RS23160) or AA958_RS23195 or (AA958_RS33920 and AA958_RS17030 and AA958_RS23210 and AA958_RS17335 and AA958_RS23155) or AA958_RS17315 or (AA958_RS25415 and AA958_RS23200 and AA958_RS04045 and AA958_RS17050).
- H+ [extracellular space] + L-Valine [extracellular space] ⇌ H+ [cytosol] + L-Valine [cytosol]. L-valine transport in via proton symport, encoded by AA958_RS18665.
- H2O [cytosol] + ATP [cytosol] + Ala-Gln [extracellular space] → ADP [cytosol] + Phosphate [cytosol] + H+ [cytosol] + Ala-Gln [cytosol]. oligopeptide-transporting ATPase (EC 3.6.3.23, 3.A.1.5.-), encoded by (AA958_RS23215 and AA958_RS33925 and AA958_RS25430 and AA958_RS17340 and AA958_RS23160) or AA958_RS23195 or (AA958_RS33920 and AA958_RS17030 and AA958_RS23210 and AA958_RS17335 and AA958_RS23155) or AA958_RS17315 or (AA958_RS04045 and AA958_RS25415 and AA958_RS23200 and AA958_RS17050).
- H+ [extracellular space] + Uracil [extracellular space] ⇌ H+ [cytosol] + Uracil [cytosol]. Uracil permease (EC 2.A.40.-.-), encoded by AA958_RS28570 and AA958_RS01055.
- H2O [cytosol] + ATP [cytosol] + met-L-ala-L [extracellular space] → ADP [cytosol] + Phosphate [cytosol] + H+ [cytosol] + met-L-ala-L [cytosol]. Dipeptide transport via ABC system (met-ala) (EC 3.A.1.5.-), encoded by (AA958_RS23215 and AA958_RS33925 and AA958_RS25430 and AA958_RS17340 and AA958_RS23160) or AA958_RS23195 or (AA958_RS33920 and AA958_RS17030 and AA958_RS23210 and AA958_RS17335 and AA958_RS23155) or AA958_RS17315 or (AA958_RS25415 and AA958_RS23200 and AA958_RS04045 and AA958_RS17050).
- H2O [cytosol] + ATP [cytosol] + gly-asn-L [extracellular space] → ADP [cytosol] + Phosphate [cytosol] + H+ [cytosol] + gly-asn-L [cytosol]. Dipeptide transport via ABC system (gly-asn) (EC 3.A.1.5.-), encoded by (AA958_RS23215 and AA958_RS33925 and AA958_RS25430 and AA958_RS17340 and AA958_RS23160) or AA958_RS23195 or (AA958_RS33920 and AA958_RS17030 and AA958_RS23210 and AA958_RS17335 and AA958_RS23155) or AA958_RS17315 or (AA958_RS25415 and AA958_RS23200 and AA958_RS04045 and AA958_RS17050).
- H2O [cytosol] + ATP [cytosol] + Ala-His [extracellular space] → ADP [cytosol] + Phosphate [cytosol] + H+ [cytosol] + Ala-His [cytosol]. oligopeptide-transporting ATPase (EC 3.6.3.23, 3.A.1.5.-), encoded by (AA958_RS23215 and AA958_RS33925 and AA958_RS25430 and AA958_RS17340 and AA958_RS23160) or AA958_RS23195 or (AA958_RS33920 and AA958_RS17030 and AA958_RS23210 and AA958_RS17335 and AA958_RS23155) or AA958_RS17315 or (AA958_RS04045 and AA958_RS25415 and AA958_RS23200 and AA958_RS17050).
- CO2 [extracellular space] ⇌ CO2 [cytosol]. CO2 transporter via diffusion, no gene assigned.
- 4-Hydroxy-benzylalcohol [cytosol] → 4-Hydroxy-benzylalcohol [extracellular space]. transport of 4-hydroxybenzyl alcohol [extraorganism-cytosol](passive), no gene assigned.
- Cl- [extracellular space] → Cl- [cytosol]. chlorideion transport out via diffusion, no gene assigned.
- H2O [cytosol] + ATP [cytosol] + Cu2+ [extracellular space] → ADP [cytosol] + Phosphate [cytosol] + Cu2+ [cytosol] + H+ [cytosol]. Copper transport via ABC system, encoded by AA958_RS04715 and AA958_RS11960 and AA958_RS19145 and AA958_RS14935 and AA958_RS17420 and AA958_RS30140.
- H2O [cytosol] + ATP [cytosol] + Cu2+ [cytosol] → ADP [cytosol] + Phosphate [cytosol] + Cu2+ [extracellular space] + H+ [cytosol]. Copper-transporting ATPase (EC 3.6.3.-, 3.6.3.4, 3.A.3.-.-), encoded by AA958_RS04715 and AA958_RS11960 and AA958_RS19145 and AA958_RS14935 and AA958_RS17420 and AA958_RS30140.
- H2O [cytosol] + ATP [cytosol] + Mg [extracellular space] → ADP [cytosol] + Phosphate [cytosol] + H+ [cytosol] + Mg [cytosol]. Mg2+-importing ATPase (EC 3.6.3.2, 7.2.2.m), no gene assigned.
- Mg [cytosol] ⇌ Mg [extracellular space]. magnesium transport in/out via permease (no H+) (EC 1.A.35.-.-), encoded by AA958_RS04145 and AA958_RS23325 and AA958_RS27520.
- L-Proline [cytosol] ⇌ L-Proline [extracellular space]. EX_pro_L_e, encoded by AA958_RS30020 and AA958_RS30710.
- H+ [extracellular space] + L-Proline [extracellular space] ⇌ H+ [cytosol] + L-Proline [cytosol]. L-proline transport in via proton symport, encoded by AA958_RS30020 and AA958_RS30710.